One subsystem of EMBL GEMs Agrobacterium rhizogenes OK036, a genome-scale metabolic model of Agrobacterium rhizogenes OK036: 4 reactions and 4 genes.
The model file names no subsystems; reactions are grouped by the subsystem or pathway that their identifiers have in BiGG, VMH, KEGG or MetaCyc, so a group may be only a fragment of its pathway.

reaction | equation | compartment | EC | gene rule | PMID
Glycine C acetyltransferase  irreversible | L-2-Amino-3-oxobutanoate + Coenzyme A => Acetyl-CoA + Glycine | cytosol | 2.3.1.37 | WP_034476767.1 | -
HSDx | L-Homoserine + Nicotinamide adenine dinucleotide <=> L-Aspartate 4-semialdehyde + H+ + Nicotinamide adenine dinucleotide - reduced | cytosol | 1.1.1.3 | WP_034480559.1 | -
L-allo-Threonine Aldolase | L-Allo-threonine => Acetaldehyde + Glycine | cytosol | 4.1.2.5 | WP_034475951.1 or WP_034487309.1 | -
Threonine aldolase | L-Threonine => Acetaldehyde + Glycine | cytosol | 4.1.2.5 | WP_034475951.1 or WP_034487309.1 | -

Genes: WP_034476767.1, WP_034480559.1, WP_034475951.1, WP_034487309.1

Subsystem: Glycine, serine, alanine, and threonine metabolism